# Metabolic pathways - Aromatoleum petrolei (part 9 of 9)
KEGG pathway apet01100
Organism: Aromatoleum petrolei (Prokaryotes > Bacteria > Betaproteobacteria > Aromatoleum)
Projected from a reference pathway through KEGG orthologs, so not all of it need apply to this organism.

Further reactions:
- Glutathione <=> (5-L-Glutamyl)-L-amino acid. Glutathione + L-Amino acid <=> Cys-Gly + (5-L-Glutamyl)-L-amino acid (R01262, EC 2.3.2.2). Catalysed by gamma-glutamyltranspeptidase / glutathione hydrolase: ggt.
- Glutathione <=> R-S-Glutathione. RX + Glutathione <=> Halide + R-S-Glutathione (R03522, EC 2.5.1.18). Catalysed by glutathione S-transferase: ToN1_22430, ToN1_36240, ToN1_40960.
- R-S-Glutathione <=> R-S-Cysteinylglycine. R-S-Glutathione + H2O <=> R-S-Cysteinylglycine + L-Glutamate (R03916, EC 2.3.2.2). Catalysed by gamma-glutamyltranspeptidase / glutathione hydrolase: ggt.
- R-S-Cysteinylglycine <=> S-Substituted L-cysteine. R-S-Cysteinylglycine + H2O <=> S-Substituted L-cysteine + Glycine (R04951, EC 3.4.11.1, 3.4.11.2, 3.4.13.-). Catalysed by leucyl aminopeptidase: pepA; aminopeptidase N: pepN; dipeptidase D: ToN1_46030.
- Glutathione disulfide <=> Glutathione. Hydrogen peroxide + 2 Glutathione <=> Glutathione disulfide + 2 H2O (R00274, EC 1.11.1.9). Catalysed by glutathione peroxidase: ToN1_34950, ToN1_40950.
- Tetrathionate <=> Thiosulfate. Tetrathionate + 2 e- <=> 2 Thiosulfate (R10150). Catalysed by tetrathionate reductase subunit A: ttrA (ToN1_24140); tetrathionate reductase subunit B: ttrB (ToN1_24160); tetrathionate reductase subunit C: ttrC (ToN1_24150).
- L-Fuculose 1-phosphate <=> Glycerone phosphate. L-Fuculose 1-phosphate <=> Glycerone phosphate + (S)-Lactaldehyde (R02262, EC 4.1.2.17). Catalysed by L-fuculose-phosphate aldolase: ToN1_18970.
- Nitroalkane <=> Nitrite. Ethylnitronate + Oxygen + Reduced FMN <=> Acetaldehyde + Nitrite + FMN + H2O (R00025, EC 1.13.12.16). Catalysed by nitronate monooxygenase: ToN1_22010.
- Peptide <=> L-Proline. Peptide + H2O <=> L-Proline + Peptide (R00135, EC 3.4.11.5). Catalysed by proline iminopeptidase: pip (ToN1_43540).
- 4-Hydroxy-2-oxoglutarate <=> Glyoxylate. 4-Hydroxy-2-oxoglutarate <=> Pyruvate + Glyoxylate (R00470, EC 4.1.3.42). Catalysed by 2-dehydro-3-deoxyphosphogluconate aldolase / (4S)-4-hydroxy-2-oxoglutarate aldolase: eda.
- L-Asparagine <=> L-Aspartate. L-Asparagine + H2O <=> L-Aspartate + Ammonia (R00485, EC 3.5.1.1, 3.5.1.38). Catalysed by L-asparaginase: ToN1_00140, ToN1_21910; glutamin-(asparagin-)ase: ansB.
- L-Asparagine <=> L-Aspartate. ATP + L-Aspartate + L-Glutamine + H2O <=> AMP + Diphosphate + L-Asparagine + L-Glutamate (R00578, EC 6.3.5.4). Catalysed by asparagine synthase (glutamine-hydrolysing): ToN1_15880, ToN1_15960, asnB (ToN1_38890).
- ITP <=> IMP. ITP + H2O <=> IMP + Diphosphate (R00720, EC 3.6.1.66). Catalysed by XTP/dITP diphosphohydrolase: ToN1_23580.
- ITP <=> IDP. ATP + IDP <=> ADP + ITP (R00722, EC 2.7.4.6). Catalysed by nucleoside-diphosphate kinase: ndk.
- Ethanol <=> Acetaldehyde. Ethanol + NAD+ <=> Acetaldehyde + NADH + H+ (R00754, EC 1.1.1.1). Catalysed by S-(hydroxymethyl)glutathione dehydrogenase / alcohol dehydrogenase: ToN1_40590.
- Dolichyl phosphate D-mannose <=> GDP-mannose + Dolichyl phosphate. GDP-mannose + Dolichyl phosphate <=> GDP + Dolichyl phosphate D-mannose (R01009, EC 2.4.1.83). Catalysed by dolichol-phosphate mannosyltransferase: ToN1_28460.
- ADP-ribose <=> D-Ribose 5-phosphate. ADP-ribose + H2O <=> AMP + D-Ribose 5-phosphate (R01054, EC 3.6.1.13, 3.6.1.-). Catalysed by ADP-ribose diphosphatase: ToN1_38190.
- O-Acetyl-L-homoserine <=> L-Homocysteine. O-Acetyl-L-homoserine + Hydrogen sulfide <=> L-Homocysteine + Acetate (R01287, EC 2.5.1.49). Catalysed by O-acetylhomoserine (thiol)-lyase: ToN1_00740, ToN1_38280.
- Acyl-[acyl-carrier protein] <=> trans-2,3-Dehydroacyl-[acyl-carrier protein]. Acyl-[acyl-carrier protein] + NADP+ <=> trans-2,3-Dehydroacyl-[acyl-carrier protein] + NADPH + H+ (R01404, EC 1.3.1.10). Catalysed by enoyl-[acyl-carrier protein] reductase I: fabI1, fabI2.
- Cob(I)alamin <=> Cobamide coenzyme. ATP + Cob(I)alamin <=> Triphosphate + Cobamide coenzyme (R01492, EC 2.5.1.17). Catalysed by cob(I)alamin adenosyltransferase: ToN1_35560; cob(I)alamin adenosyltransferase: cobO.
- Deoxycytidine <=> dCMP. dCMP + H2O <=> Deoxycytidine + Orthophosphate (R01664, EC 3.1.3.5, 3.1.3.89). Catalysed by 5'/3'-nucleotidase: surE; 5'-nucleotidase: ToN1_08120.
- Butanoic acid <=> Butanoyl-CoA. Butanoyl-CoA + Acetate <=> Butanoic acid + Acetyl-CoA (R01179, EC 2.8.3.8). Catalysed by acetate CoA/acetoacetate CoA-transferase alpha subunit: atoD; acetate CoA/acetoacetate CoA-transferase beta subunit: atoA.
- (R)-S-Lactoylglutathione <=> (R)-Lactate. (R)-S-Lactoylglutathione + H2O <=> Glutathione + (R)-Lactate (R01736, EC 3.1.2.6). Catalysed by hydroxyacylglutathione hydrolase: gloB (ToN1_00560), ToN1_23800.
- O-Acetyl-L-homoserine <=> L-Homoserine. Acetyl-CoA + L-Homoserine <=> CoA + O-Acetyl-L-homoserine (R01776, EC 2.3.1.31). Catalysed by homoserine O-acetyltransferase/O-succinyltransferase: metXS.
- O-Acetyl-L-homoserine <=> L-Homocysteine. O-Acetyl-L-homoserine + Thiosulfate + Thioredoxin + H+ <=> L-Homocysteine + Sulfite + Thioredoxin disulfide + Acetate (R02026). Catalysed by cystathionine gamma-synthase: ToN1_21120; O-acetylhomoserine (thiol)-lyase: ToN1_00740, ToN1_38280.
- Imidazole-4-acetaldehyde <=> Imidazole-4-acetate. Imidazole-4-acetaldehyde + NAD+ + H2O <=> Imidazole-4-acetate + NADH + H+ (R04065, EC 1.2.1.3). Catalysed by aldehyde dehydrogenase (NAD+): iad, aldA3.
- (S)-Lactaldehyde <=> (S)-Lactate. (S)-Lactaldehyde + NAD+ + H2O <=> (S)-Lactate + NADH + H+ (R01446, EC 1.2.1.22). Catalysed by lactaldehyde dehydrogenase / glycolaldehyde dehydrogenase: aldA6.
- Nicotinamide-beta-riboside <=> Nicotinamide D-ribonucleotide. Nicotinamide D-ribonucleotide + H2O <=> Nicotinamide-beta-riboside + Orthophosphate (R02323, EC 3.1.3.5). Catalysed by 5'/3'-nucleotidase: surE.
- Nicotinamide D-ribonucleotide <=> NAD+. NAD+ + H2O <=> AMP + Nicotinamide D-ribonucleotide (R00103, EC 3.6.1.22). Catalysed by NAD+ diphosphatase: nudC.
- Nicotinamide D-ribonucleotide <=> NAD+. ATP + Nicotinamide D-ribonucleotide <=> Diphosphate + NAD+ (R00137, EC 2.7.7.18). Catalysed by nicotinate-nucleotide adenylyltransferase: nadD.
- Nicotinamide D-ribonucleotide <=> Nicotinate D-ribonucleotide. Nicotinamide D-ribonucleotide + H2O <=> Nicotinate D-ribonucleotide + Ammonia (R02322, EC 3.5.1.42). Catalysed by nicotinamide-nucleotide amidase: ToN1_22310.
- 2,4-Diketo-3-deoxy-L-fuconate <=> (S)-Lactate. 2,4-Diketo-3-deoxy-L-fuconate + H2O <=> (S)-Lactate + Pyruvate (R10691, EC 3.7.1.26). Catalysed by 2,4-didehydro-3-deoxy-L-rhamnonate hydrolase: ToN1_23210, ToN1_43250.
- Deoxyuridine <=> dUMP. dUMP + H2O <=> Deoxyuridine + Orthophosphate (R02102, EC 3.1.3.5, 3.1.3.89). Catalysed by 5'/3'-nucleotidase: surE; 5'-nucleotidase: ToN1_08120.
- (R)-S-Lactoylglutathione <=> Methylglyoxal. (R)-S-Lactoylglutathione <=> Glutathione + Methylglyoxal (R02530, EC 4.4.1.5). Catalysed by lactoylglutathione lyase: gloA (ToN1_15420), ToN1_20190, ToN1_29670.
- beta-D-Fructose 6-phosphate <=> alpha-D-Glucose 6-phosphate. alpha-D-Glucose 6-phosphate <=> beta-D-Fructose 6-phosphate (R02740, EC 5.3.1.9). Catalysed by glucose-6-phosphate isomerase: pgi.
- 3-Oxoacyl-[acyl-carrier protein] <=> (3R)-3-Hydroxyacyl-[acyl-carrier protein]. (3R)-3-Hydroxyacyl-[acyl-carrier protein] + NADP+ <=> 3-Oxoacyl-[acyl-carrier protein] + NADPH + H+ (R02767, EC 1.1.1.100). Catalysed by 3-oxoacyl-[acyl-carrier protein] reductase: ToN1_05910, ToN1_06080, ToN1_06530, fabG1, ToN1_47140, fabG3.
- (3R)-3-Hydroxyacyl-[acyl-carrier protein] <=> trans-2,3-Dehydroacyl-[acyl-carrier protein]. (3R)-3-Hydroxyacyl-[acyl-carrier protein] <=> trans-2,3-Dehydroacyl-[acyl-carrier protein] + H2O (R10208, EC 4.2.1.59). Catalysed by 3-hydroxyacyl-[acyl-carrier-protein] dehydratase: fabZ, ToN1_47220.
- UDP-N-acetylmuramoyl-L-alanine <=> UDP-N-acetylmuramoyl-L-alanyl-D-glutamate. ATP + UDP-N-acetylmuramoyl-L-alanine + D-Glutamate <=> ADP + Orthophosphate + UDP-N-acetylmuramoyl-L-alanyl-D-glutamate (R02783, EC 6.3.2.9). Catalysed by UDP-N-acetylmuramoylalanine--D-glutamate ligase: murD (ToN1_17090).
- UDP-N-acetylmuramoyl-L-alanyl-gamma-D-glutamyl-L-lysine <=> UDPMurNAc(oyl-L-Ala-D-gamma-Glu-L-Lys-D-Ala-D-Ala). ATP + UDP-N-acetylmuramoyl-L-alanyl-gamma-D-glutamyl-L-lysine + D-Alanyl-D-alanine <=> ADP + Orthophosphate + UDPMurNAc(oyl-L-Ala-D-gamma-Glu-L-Lys-D-Ala-D-Ala) (R04573, EC 6.3.2.10). Catalysed by UDP-N-acetylmuramoyl-tripeptide--D-alanyl-D-alanine ligase: murF.
- UDPMurNAc(oyl-L-Ala-D-gamma-Glu-L-Lys-D-Ala-D-Ala) <=> MurAc(oyl-L-Ala-D-gamma-Glu-L-Lys-D-Ala-D-Ala)-diphospho-undecaprenol. UDPMurNAc(oyl-L-Ala-D-gamma-Glu-L-Lys-D-Ala-D-Ala) + di-trans,poly-cis-Undecaprenyl phosphate <=> UMP + MurAc(oyl-L-Ala-D-gamma-Glu-L-Lys-D-Ala-D-Ala)-diphospho-undecaprenol (R05629, EC 2.7.8.13). Catalysed by phospho-N-acetylmuramoyl-pentapeptide-transferase: mraY.
- MurAc(oyl-L-Ala-D-gamma-Glu-L-Lys-D-Ala-D-Ala)-diphospho-undecaprenol <=> Undecaprenyl-diphospho-N-acetylmuramoyl-(N-acetylglucosamine)-L-alanyl-gamma-D-glutamyl-L-lysyl-D-alanyl-D-alanine. MurAc(oyl-L-Ala-D-gamma-Glu-L-Lys-D-Ala-D-Ala)-diphospho-undecaprenol + UDP-N-acetyl-alpha-D-glucosamine <=> Undecaprenyl-diphospho-N-acetylmuramoyl-(N-acetylglucosamine)-L-alanyl-gamma-D-glutamyl-L-lysyl-D-alanyl-D-alanine + UDP (R05662, EC 2.4.1.227). Catalysed by UDP-N-acetylglucosamine--N-acetylmuramyl-(pentapeptide) pyrophosphoryl-undecaprenol N-acetylglucosamine transferase: murG.
- XTP <=> Xanthosine 5'-phosphate. XTP + H2O <=> Xanthosine 5'-phosphate + Diphosphate (R02720, EC 3.6.1.66). Catalysed by XTP/dITP diphosphohydrolase: ToN1_23580.
- Pantetheine <=> Pantetheine 4'-phosphate. ATP + Pantetheine <=> ADP + Pantetheine 4'-phosphate (R02971, EC 2.7.1.33). Catalysed by type III pantothenate kinase: ToN1_31560.
- UDP-N-acetylmuramoyl-L-alanine <=> UDP-N-acetylmuramate. ATP + UDP-N-acetylmuramate + L-Alanine <=> ADP + Orthophosphate + UDP-N-acetylmuramoyl-L-alanine (R03193, EC 6.3.2.8). Catalysed by UDP-N-acetylmuramate--alanine ligase: murC (ToN1_17060).
- O-Acetyl-L-homoserine <=> L-Cystathionine. O-Acetyl-L-homoserine + L-Cysteine <=> L-Cystathionine + Acetate (R03217, EC 2.5.1.48). Catalysed by cystathionine gamma-synthase: ToN1_21120.
- 4-Trimethylammoniobutanal <=> 4-Trimethylammoniobutanoate. 4-Trimethylammoniobutanal + NAD+ + H2O <=> 4-Trimethylammoniobutanoate + NADH + H+ (R03283, EC 1.2.1.3). Catalysed by aldehyde dehydrogenase (NAD+): iad, aldA3.
- 2-Carboxy-2,5-dihydro-5-oxofuran-2-acetate <=> 3-Carboxy-cis,cis-muconate (R03307, EC 5.5.1.2). Catalysed by 3-carboxy-cis,cis-muconate cycloisomerase: ToN1_04150.
- 3-Carboxy-cis,cis-muconate <=> 3,4-Dihydroxybenzoate. 3,4-Dihydroxybenzoate + Oxygen <=> 3-Carboxy-cis,cis-muconate (R01631, EC 1.13.11.3). Catalysed by protocatechuate 3,4-dioxygenase, beta subunit: ToN1_33040.
- 3'-AMP <=> Adenosine. 3'-AMP + H2O <=> Adenosine + Orthophosphate (R01562, EC 3.1.3.6). Catalysed by 5'/3'-nucleotidase: surE.
- 3'-UMP <=> Uridine. 3'-UMP + H2O <=> Uridine + Orthophosphate (R01877, EC 3.1.3.6). Catalysed by 5'/3'-nucleotidase: surE.
- Carbamate <=> Carbamoyl phosphate. ATP + Carbamate <=> ADP + Carbamoyl phosphate (R01395, EC 6.3.5.5). Catalysed by carbamoyl-phosphate synthase large subunit: carB; carbamoyl-phosphate synthase small subunit: carA.
- L-Selenocysteine <=> L-Alanine + Hydrogen selenide. L-Selenocysteine + Reduced acceptor <=> Hydrogen selenide + L-Alanine + Acceptor (R03599, EC 4.4.1.16). Catalysed by cysteine desulfurase / selenocysteine lyase: sufS1 (ToN1_00490), sufS2 (ToN1_09450).
- Hydrogen selenide <=> Selenophosphoric acid. ATP + Hydrogen selenide + H2O <=> AMP + Selenophosphoric acid + Orthophosphate (R03595, EC 2.7.9.3). Catalysed by selenide, water dikinase: selD (ToN1_08550).
- Glutaminyl-tRNA <=> L-Glutamine. ATP + L-Glutamine + tRNA(Gln) <=> AMP + Diphosphate + Glutaminyl-tRNA (R03652, EC 6.1.1.18). Catalysed by glutaminyl-tRNA synthetase: glnS (ToN1_31300).
- Phylloquinone <=> Phylloquinol. Phylloquinone + NADH + H+ <=> Phylloquinol + NAD+ (R03816, EC 1.6.5.2). Catalysed by NAD(P)H dehydrogenase (quinone): ToN1_14440; NAD(P)H dehydrogenase (quinone): ToN1_41870.
- Glutaminyl-tRNA <=> L-Glutamyl-tRNA(Gln). Glutaminyl-tRNA + L-Glutamate + Orthophosphate + ADP <=> L-Glutamyl-tRNA(Gln) + L-Glutamine + ATP + H2O (R03905, EC 6.3.5.7). Catalysed by aspartyl-tRNA(Asn)/glutamyl-tRNA(Gln) amidotransferase subunit A: ToN1_12340, gatA (ToN1_24320); aspartyl-tRNA(Asn)/glutamyl-tRNA(Gln) amidotransferase subunit B: gatB (ToN1_24340); aspartyl-tRNA(Asn)/glutamyl-tRNA(Gln) amidotransferase subunit C: gatC (ToN1_24310).
- 3'-CMP <=> Cytidine. 3'-CMP + H2O <=> Cytidine + Orthophosphate (R02370, EC 3.1.3.6). Catalysed by 5'/3'-nucleotidase: surE.
- Chloranil <=> Tetrachlorohydroquinone. Tetrachlorohydroquinone + NAD+ <=> Chloranil + NADH + H+ (R11585, EC 1.1.1.404). Catalysed by tetrachlorobenzoquinone reductase: ToN1_02080.
- 3-Hydroxyisovaleryl-CoA <=> 3-Methylcrotonyl-CoA. 3-Hydroxyisovaleryl-CoA <=> 3-Methylcrotonyl-CoA + H2O (R04137, EC 4.2.1.17). Catalysed by enoyl-CoA hydratase: ToN1_32680, paaF; 3-hydroxyacyl-CoA dehydrogenase / enoyl-CoA hydratase / 3-hydroxybutyryl-CoA epimerase: badK1, fadB.
- (2S,3S)-3-Hydroxy-2-methylbutanoyl-CoA <=> 2-Methylacetoacetyl-CoA. (2S,3S)-3-Hydroxy-2-methylbutanoyl-CoA + NAD+ <=> 2-Methylacetoacetyl-CoA + NADH + H+ (R04203, EC 1.1.1.35). Catalysed by 3-hydroxyacyl-CoA dehydrogenase / enoyl-CoA hydratase / 3-hydroxybutyryl-CoA epimerase: badK1, fadB.
- (2S,3S)-3-Hydroxy-2-methylbutanoyl-CoA <=> 2-Methylbut-2-enoyl-CoA. (2S,3S)-3-Hydroxy-2-methylbutanoyl-CoA <=> 2-Methylbut-2-enoyl-CoA + H2O (R04204, EC 4.2.1.17). Catalysed by enoyl-CoA hydratase: ToN1_32680, paaF; 3-hydroxyacyl-CoA dehydrogenase / enoyl-CoA hydratase / 3-hydroxybutyryl-CoA epimerase: badK1, fadB.
- 2-Methylbut-2-enoyl-CoA <=> (S)-2-Methylbutanoyl-CoA. (S)-2-Methylbutanoyl-CoA + Acceptor <=> 2-Methylbut-2-enoyl-CoA + Reduced acceptor (R03172, EC 1.3.8.1, 1.3.8.7). Catalysed by butyryl-CoA dehydrogenase: ToN1_04960, ToN1_29900; acyl-CoA dehydrogenase: ToN1_03370, ToN1_05070, ToN1_05490, ToN1_06450, ToN1_06520, acdA2, ToN1_26870, ToN1_50500.
- (1E)-4-Oxobut-1-ene-1,2,4-tricarboxylate <=> (1E,3E)-4-Hydroxybuta-1,3-diene-1,2,4-tricarboxylate (R07839, EC 5.3.2.8). Catalysed by 4-oxalomesaconate tautomerase: ToN1_04080, ToN1_04220.
- 4-Hydroxyphenylethanol <=> 4-Hydroxyphenylacetaldehyde. 4-Hydroxyphenylethanol + NAD+ <=> 4-Hydroxyphenylacetaldehyde + NADH + H+ (R04304, EC 1.1.1.90). Catalysed by aryl-alcohol dehydrogenase: iod.
- 3-(3-Hydroxyphenyl)propanoic acid <=> 3-(2,3-Dihydroxyphenyl)propanoate. 3-(3-Hydroxyphenyl)propanoic acid + Oxygen + NADH + H+ <=> 3-(2,3-Dihydroxyphenyl)propanoate + H2O + NAD+ (R06786, EC 1.14.13.127). Catalysed by 3-(3-hydroxy-phenyl)propionate hydroxylase: ToN1_22820, ToN1_43910.
- Phenylpropanoate <=> cis-3-(Carboxy-ethyl)-3,5-cyclo-hexadiene-1,2-diol. Phenylpropanoate + Oxygen + NADH + H+ <=> cis-3-(Carboxy-ethyl)-3,5-cyclo-hexadiene-1,2-diol + NAD+ (R06782, EC 1.14.12.19). Catalysed by 3-phenylpropionate/trans-cinnamate dioxygenase ferredoxin reductase component: ToN1_06160, ToN1_32260; 3-phenylpropionate/trans-cinnamate dioxygenase ferredoxin component: ToN1_09420.
- 5-Hydroxyindoleacetaldehyde <=> 5-Hydroxyindoleacetate. 5-Hydroxyindoleacetaldehyde + NAD+ + H2O <=> 5-Hydroxyindoleacetate + H+ + NADH (R04903, EC 1.2.1.3). Catalysed by aldehyde dehydrogenase (NAD+): iad, aldA3.
- L-Selenocysteine <=> L-Selenocystathionine. O-Phosphorylhomoserine + L-Selenocysteine <=> L-Selenocystathionine + Orthophosphate (R04944, EC 2.5.1.48). Catalysed by cystathionine gamma-synthase: ToN1_21120.
- L-Selenocystathionine <=> Selenohomocysteine. L-Selenocystathionine + H2O <=> Selenohomocysteine + Ammonia + Pyruvate (R04941, EC 4.4.1.13). Catalysed by cysteine-S-conjugate beta-lyase: ToN1_19140.
- Selenohomocysteine <=> L-Selenomethionine. Selenohomocysteine + 5-Methyltetrahydropteroyltri-L-glutamate <=> L-Selenomethionine + Tetrahydropteroyltri-L-glutamate (R09365, EC 2.1.1.13). Catalysed by 5-methyltetrahydrofolate--homocysteine methyltransferase: metH, ToN1_45060.
- L-Selenomethionine <=> Selenomethionyl-tRNA(Met). ATP + L-Selenomethionine + tRNA(Met) <=> AMP + Diphosphate + Selenomethionyl-tRNA(Met) (R04773, EC 6.1.1.10). Catalysed by methionyl-tRNA synthetase: metG (ToN1_10320).
- L-Selenocysteine <=> L-Selenocystathionine. O-Succinyl-L-homoserine + L-Selenocysteine <=> L-Selenocystathionine + Succinate (R04946, EC 2.5.1.48). Catalysed by cystathionine gamma-synthase: ToN1_21120.
- Guanosine 3'-phosphate <=> Guanosine. Guanosine 3'-phosphate + H2O <=> Guanosine + Orthophosphate (R02148, EC 3.1.3.6). Catalysed by 5'/3'-nucleotidase: surE.
- Ethanol <=> Acetaldehyde. Ethanol + 2 Ferricytochrome c <=> 2 Ferrocytochrome c + Acetaldehyde + 2 H+ (R05198, EC 1.1.2.8). Catalysed by alcohol dehydrogenase (cytochrome c): ToN1_41090, ToN1_41650.
- trans-3-Chloroacrylic acid <=> trans-3-Chloroallyl aldehyde. trans-3-Chloroallyl aldehyde + H2O <=> trans-3-Chloroacrylic acid + 2 H+ (R05237, EC 1.2.1.3). Catalysed by aldehyde dehydrogenase (NAD+): iad, aldA3.
- trans-3-Chloroallyl aldehyde <=> trans-3-Chloro-2-propene-1-ol. trans-3-Chloro-2-propene-1-ol + NAD+ <=> trans-3-Chloroallyl aldehyde + NADH + H+ (R05233, EC 1.1.1.1). Catalysed by S-(hydroxymethyl)glutathione dehydrogenase / alcohol dehydrogenase: ToN1_40590.
- cis-3-Chloroacrylic acid <=> cis-3-Chloroallyl aldehyde. cis-3-Chloroallyl aldehyde + H2O <=> cis-3-Chloroacrylic acid + 2 H+ (R05238, EC 1.2.1.3). Catalysed by aldehyde dehydrogenase (NAD+): iad, aldA3.
- cis-3-Chloroallyl aldehyde <=> cis-3-Chloro-2-propene-1-ol. cis-3-Chloro-2-propene-1-ol + NAD+ <=> cis-3-Chloroallyl aldehyde + NADH + H+ (R05234, EC 1.1.1.1). Catalysed by S-(hydroxymethyl)glutathione dehydrogenase / alcohol dehydrogenase: ToN1_40590.
- Chloroacetic acid <=> Chloroacetaldehyde. Chloroacetaldehyde + NAD+ + H2O <=> Chloroacetic acid + NADH + H+ (R05286, EC 1.2.1.3). Catalysed by aldehyde dehydrogenase (NAD+): iad, aldA3.
- Chloroacetaldehyde <=> 2-Chloroethanol. 2-Chloroethanol + 2 Ferricytochrome c <=> Chloroacetaldehyde + 2 Ferrocytochrome c + 2 H+ (R05285, EC 1.1.2.8). Catalysed by alcohol dehydrogenase (cytochrome c): ToN1_41090, ToN1_41650.
- Chloroacetic acid <=> Glycolate. Chloroacetic acid + H2O <=> Glycolate + Hydrochloric acid (R05287, EC 3.8.1.2, 3.8.1.3). Catalysed by 2-haloacid dehalogenase: ToN1_10940; haloacetate dehalogenase: ToN1_25970.
- Adipyl-CoA <=> 5-Carboxy-2-pentenoyl-CoA. Adipyl-CoA + FAD <=> 5-Carboxy-2-pentenoyl-CoA + FADH2 (R06943, EC 1.3.99.-). Catalysed by acyl-CoA dehydrogenase: ToN1_46780.
- Fluorene <=> Fluoren-9-ol. Fluorene + Oxygen + NADH + H+ <=> Fluoren-9-ol + NAD+ + H2O (R05422, EC 1.14.12.12, 1.14.12.-). Catalysed by naphthalene 1,2-dioxygenase ferredoxin component: ToN1_03800.
- Cobalt-precorrin 3 <=> Cobalt-precorrin 4. Cobalt-precorrin 3 + S-Adenosyl-L-methionine <=> Cobalt-precorrin 4 + S-Adenosyl-L-homocysteine (R05809, EC 2.1.1.131). Catalysed by precorrin-3B C17-methyltransferase / cobalt-factor III methyltransferase: ToN1_20740.
- Anthracene <=> Anthracene-cis-1,2-dihydrodiol. Anthracene + Oxygen + NADH + H+ <=> Anthracene-cis-1,2-dihydrodiol + NAD+ (R07704, EC 1.14.12.12). Catalysed by naphthalene 1,2-dioxygenase ferredoxin component: ToN1_03800.
- (R)-Lipoate <=> Lipoyl-AMP. ATP + (R)-Lipoate <=> Diphosphate + Lipoyl-AMP (R07770, EC 6.3.1.20). Catalysed by lipoate---protein ligase: ToN1_43690.
- (S)-2-Aminobutanoate <=> 2-Oxobutanoate. (S)-2-Aminobutanoate + 2-Oxoglutarate <=> 2-Oxobutanoate + L-Glutamate (R10991, EC 2.6.1.42). Catalysed by branched-chain amino acid aminotransferase: ilvE.
- (S)-2-Aminobutanoate <=> gamma-L-Glutamyl-L-2-aminobutyrate. ATP + L-Glutamate + (S)-2-Aminobutanoate <=> ADP + Orthophosphate + gamma-L-Glutamyl-L-2-aminobutyrate (R10993, EC 6.3.2.2). Catalysed by glutamate---cysteine ligase: gshA.
- gamma-L-Glutamyl-L-2-aminobutyrate <=> Ophthalmate. ATP + gamma-L-Glutamyl-L-2-aminobutyrate + Glycine <=> ADP + Orthophosphate + Ophthalmate (R10994, EC 6.3.2.3). Catalysed by glutathione synthase: gshB.
- (R)-Lipoate <=> Enzyme N6-(lipoyl)lysine. ATP + (R)-Lipoate + [Lipoyl-carrier protein]-L-lysine <=> Protein N6-(lipoyl)lysine + AMP + Diphosphate (R11143, EC 6.3.1.20). Catalysed by lipoate---protein ligase: ToN1_43690.
- H. pylori KDO2-lipid IVA <=> Stearoyl-KDO2-lipid IVA. Octadecanoyl-[acyl-carrier protein] + H. pylori KDO2-lipid IVA <=> Stearoyl-KDO2-lipid IVA + Acyl-carrier protein (R12193, EC 2.3.1.-). Catalysed by Kdo2-lipid IVA lauroyltransferase/acyltransferase: ToN1_30460, htrB.
- Acyl-[acyl-carrier protein] <=> Acyl phosphate. Acyl-[acyl-carrier protein] + Orthophosphate <=> Acyl phosphate + Acyl-carrier protein (R12240, EC 2.3.1.274). Catalysed by phosphate acyltransferase: plsX (ToN1_10050).
- (R)-Lipoate <=> Lipoylprotein. ATP + (R)-Lipoate + Glycine cleavage system H <=> Lipoylprotein + AMP + Diphosphate (R12433, EC 6.3.1.20). Catalysed by lipoate---protein ligase: ToN1_43690.
- Dihydrolipoate <=> Dihydrolipoyl-AMP. ATP + Dihydrolipoate <=> Dihydrolipoyl-AMP + Diphosphate (R12434). Catalysed by lipoate---protein ligase: ToN1_43690.
- Acyl-[acyl-carrier protein] + Malonyl-[acyl-carrier protein] <=> 3-Oxoacyl-[acyl-carrier protein] + CO2 + Acyl-carrier protein (R02768, EC 2.3.1.179, 2.3.1.41). Catalysed by 3-oxoacyl-[acyl-carrier-protein] synthase I: ToN1_47170; 3-oxoacyl-[acyl-carrier-protein] synthase II: fabF1, ToN1_47980, fabF2.
- Magnesium protoporphyrin monomethyl ester + S-Adenosyl-L-methionine + H2O <=> 13(1)-Hydroxy-magnesium-protoporphyrin IX 13-monomethyl ester + 5'-Deoxyadenosine + L-Methionine (R06268, EC 1.21.98.3). Catalysed by anaerobic magnesium-protoporphyrin IX monomethyl ester cyclase: ToN1_28550.
- 13(1)-Hydroxy-magnesium-protoporphyrin IX 13-monomethyl ester + S-Adenosyl-L-methionine <=> 13(1)-Oxo-magnesium-protoporphyrin IX 13-monomethyl ester + 5'-Deoxyadenosine + L-Methionine (R06269, EC 1.21.98.3). Catalysed by anaerobic magnesium-protoporphyrin IX monomethyl ester cyclase: ToN1_28550.
- 13(1)-Oxo-magnesium-protoporphyrin IX 13-monomethyl ester + S-Adenosyl-L-methionine <=> Divinylprotochlorophyllide + 5'-Deoxyadenosine + L-Methionine (R06270, EC 1.21.98.3). Catalysed by anaerobic magnesium-protoporphyrin IX monomethyl ester cyclase: ToN1_28550.

Other genes on the map:
- ccoN (ToN1_36860): Cbb3-type cytochrome c oxidase, subunit N [K00404; EC 7.1.1.9]
- ToN1_49780: putative cytochrome c oxidase, transmembrane subunit I [K00404; EC 7.1.1.9]
- ccoO (ToN1_36870): Cbb3-type cytochrome c oxidase, subunit O [K00405]
- ToN1_49770: putative cytochrome c, oxidase subunit O [K00405]
- ToN1_28270: Cytochrome c, class I [K00406]
- ccoP (ToN1_36890): Cbb3-type cytochrome c oxidase, subunit P [K00406]
- ccoQ (ToN1_36880): Cbb3-type cytochrome c oxidase, subunit Q [K00407]
- petA (ToN1_33560): Ubiquinol-cytochrome c reductase iron-sulfur subunit [K00411; EC 7.1.1.8]
- petB (ToN1_33570): Cytochrome b [K00412]
- petC (ToN1_33580): Cytochrome c1 [K00413]
- cydX (ToN1_02560): Cytochrome bd ubiquinol oxidase, subunit X [K00424; EC 7.1.1.7]
- atpB (ToN1_24500): ATP synthase, subunit a [K02108]
- atpF (ToN1_24480): ATP synthase, subunit b [K02109]
- atpE (ToN1_24490): ATP synthase, subunit c [K02110]
- atpA (ToN1_24460): ATP synthase, alpha subunit [K02111; EC 7.1.2.2, 7.2.2.1]
- atpD (ToN1_24440): ATP synthase, beta subunit [K02112; EC 7.1.2.2, 7.2.2.1]
- atpH (ToN1_24470): ATP synthase, delta subunit [K02113]
- atpC (ToN1_24430): ATP synthase, epsilon subunit [K02114]
- atpG (ToN1_24450): ATP synthase, gamma subunit [K02115]
- ctaG (ToN1_16170): Cytochrome c oxidase assembly protein [K02258]
- coxA (ToN1_16190): Cytochrome c oxidase, subunit I [K02274; EC 7.1.1.9]
- ToN1_17730: Cytochrome c oxidase, subunit I [K02274; EC 7.1.1.9]
- coxB (ToN1_16200): Cytochrome c oxidase, subunit II [K02275; EC 7.1.1.9]
- ToN1_17720: Cytochrome c oxidase, subunit II [K02275; EC 7.1.1.9]
- coxC (ToN1_16150): Cytochrome c oxidase, subunit III [K02276; EC 7.1.1.9]
- ToN1_29470: putative cytochrome c oxidase, subunit III [K02276; EC 7.1.1.9]
- waaC (ToN1_30890): Lipopolysaccharide heptosyltransferase I [K02841; EC 2.4.99.23]
- waaF (ToN1_30900): ADP-heptose-LPS heptosyltransferase II [K02843; EC 2.4.99.24]
- ToN1_30880: Glucosyltransferase I family protein [K02844; EC 2.4.1.-]
- ToN1_30870: Lipopolysaccharide core heptose(I) kinase [K02848; EC 2.7.1.235]
- ftsI (ToN1_17130): Peptidoglycan D,D-transpeptidase [K03587; EC 3.4.16.4]
- mtgA (ToN1_17880): Biosynthetic peptidoglycan transglycosylase [K03814; EC 2.4.99.28]
- ToN1_01500: Putative NADH dehydrogenase [K03885; EC 1.6.5.9]
- mrcA (ToN1_21410): Penicillin-binding protein 1A [K05366; EC 2.4.99.28, 3.4.16.4]
- pbpC (ToN1_24650): Penicillin-binding protein 1C [K05367; EC 2.4.99.28]
- mrdA (ToN1_24270): cell elongation-specific peptidoglycan D,D-transpeptidase/peptidoglycan glycosyltransferase [K05515; EC 3.4.16.4]
- dacC (ToN1_24240): D-alanyl-D-alanine carboxypeptidase [K07258; EC 3.4.16.4]
- ToN1_21490: D-alanyl-D-alanine carboxypeptidase [K07259; EC 3.4.16.4, 3.4.21.-]
- ToN1_02460: Putative cytochrome c [K08738]
- ToN1_04030: putative cytochrome c [K08738]
- ToN1_04630: Double Cache domain 2-containing protein [K08738]
- ToN1_06250: Single Cache domain 2 domain-containing protein [K08738]
- ToN1_10370: Cytochrome c [K08738]
- ToN1_13550: Double Cache domain 2-containing protein [K08738]
- ToN1_18240: putative cytochrome c [K08738]
- ToN1_20050: Putative cytochrome c-551 [K08738]
- ToN1_20960: Putative cytochrome c [K08738]
- ToN1_35020: Single Cache domain 2 domain-containing protein [K08738]
- ToN1_41100: Double Cache domain 2-containing protein [K08738]
- ToN1_41940: Cytochrome c [K08738]
- ToN1_27950: Cytochrome c, class I [K08906]
- ToN1_29560: Sterol-binding domain-containing protein [K24843]

Modules complete in this genome:
- Valine/isoleucine biosynthesis, pyruvate => valine / 2-oxobutanoate => isoleucine (M00019)
- Serine biosynthesis, glycerate-3P => serine (M00020)
- Cysteine biosynthesis, serine => cysteine (M00021)
- Shikimate pathway, phosphoenolpyruvate + erythrose-4P => chorismate (M00022)
- Tryptophan biosynthesis, chorismate => tryptophan (M00023)
- Phenylalanine biosynthesis, chorismate => phenylpyruvate => phenylalanine (M00024)
- Tyrosine biosynthesis, chorismate => HPP => tyrosine (M00025)
- Riboflavin biosynthesis, plants and bacteria, GTP => riboflavin/FMN/FAD (M00125)
- Tetrahydrofolate biosynthesis, GTP => THF (M00126)
- Fumarate reductase, prokaryotes (M00150)
- Histidine biosynthesis, PRPP => histidine (M00026)
- Ornithine biosynthesis, glutamate => ornithine (M00028)
- De novo purine biosynthesis, PRPP + glutamine => IMP (M00048)
- Adenine ribonucleotide biosynthesis, IMP => ADP,ATP (M00049)
- Guanine ribonucleotide biosynthesis, IMP => GDP,GTP (M00050)
- Pyrimidine ribonucleotide biosynthesis, UMP => UDP/UTP,CDP/CTP (M00052)
- Cytochrome c oxidase, cbb3-type (M00156)
- Leucine degradation, leucine => acetoacetate + acetyl-CoA (M00036)
- beta-Oxidation, acyl-CoA synthesis (M00086)
- ADP-LDmanHep biosynthesis, sedoheptulose-7P => ADP-LDmanHep (M00064)
- Cytochrome bd ubiquinol oxidase (M00153)
- Histidine degradation, histidine => N-formiminoglutamate => glutamate (M00045)
- NADH:quinone oxidoreductase, prokaryotes (M00144)
- Succinate dehydrogenase, prokaryotes (M00149)
- Citrate cycle, first carbon oxidation, oxaloacetate => 2-oxoglutarate (M00010)
- Citrate cycle, second carbon oxidation, 2-oxoglutarate => oxaloacetate (M00011)
- Glyoxylate cycle (M00012)
- Glycolysis, core module involving three-carbon compounds (M00002)
- Gluconeogenesis, oxaloacetate => fructose-6P (M00003)
- PRPP biosynthesis, ribose-5P => PRPP (M00005)
- Glycolysis (Embden-Meyerhof pathway), glucose => pyruvate (M00001)
- Toluene degradation, anaerobic, toluene => benzoyl-CoA (M00418)
- NAD biosynthesis, aspartate => quinolinate => NAD (M00115)
- Ubiquinone biosynthesis, prokaryotes, chorismate (+ polyprenyl-PP) => ubiquinol (M00117)
- Glutathione biosynthesis, glutamate => glutathione (M00118)
- Pantothenate biosynthesis, valine/L-aspartate => pantothenate (M00119)
- Pentose phosphate pathway, non-oxidative phase, fructose-6P => ribose-5P (M00007)
- Entner-Doudoroff pathway, glucose-6P => glyceraldehyde-3P + pyruvate (M00008)
- Citrate cycle (TCA cycle, Krebs cycle) (M00009)
- Proline biosynthesis, glutamate => proline (M00015)
- Lysine biosynthesis, succinyl-DAP pathway, aspartate => lysine (M00016)
- Methionine biosynthesis, aspartate => homoserine => methionine (M00017)
- Threonine biosynthesis, aspartate => homoserine => threonine (M00018)
- Coenzyme A biosynthesis, pantothenate => CoA (M00120)
- Heme biosynthesis, plants and bacteria, glutamate => heme (M00121)
- Cobalamin biosynthesis, cobyrinate a,c-diamide => cobalamin (M00122)
- Biotin biosynthesis, pimeloyl-ACP/CoA => biotin (M00123)
- Denitrification, nitrate => nitrogen (M00529)
- Benzoyl-CoA degradation, benzoyl-CoA => 3-hydroxypimeloyl-CoA (M00541)
- Cytochrome bc1 complex respiratory unit (M00151)
- Cytochrome c oxidase, prokaryotes (M00155)
- UDP-Glc biosynthesis, Glc => UDP-Glc (M00549)
- Betaine biosynthesis, choline => betaine (M00555)
- Glycine cleavage system (M00621)
- Assimilatory nitrate reduction, nitrate => ammonia (M00531)
- Isoleucine biosynthesis, threonine => 2-oxobutanoate => isoleucine (M00570)
- Pimeloyl-ACP biosynthesis, BioC-BioH pathway, malonyl-ACP => pimeloyl-ACP (M00572)
- F-type ATPase, prokaryotes and chloroplasts (M00157)
- Phosphate acetyltransferase-acetate kinase pathway, acetyl-CoA => acetate (M00579)
- Leucine biosynthesis, 2-oxoisovalerate => 2-oxoisocaproate (M00432)
- Fatty acid biosynthesis, initiation (M00082)
- Fatty acid biosynthesis, elongation (M00083)
- CAM (Crassulacean acid metabolism), dark (M00168)
- Pyruvate oxidation, pyruvate => acetyl-CoA (M00307)
- beta-Oxidation (M00087)
- Phosphatidylcholine (PC) biosynthesis, PE => PC (M00091)
- Phosphatidylethanolamine (PE) biosynthesis, PA => PS => PE (M00093)
- Reductive pentose phosphate cycle (Calvin cycle) (M00165)
- Arginine biosynthesis, ornithine => arginine (M00844)
- dTDP-L-Rha biosynthesis, Glc-1P => dTDP-L-Rha (M00793)
- Lipoic acid biosynthesis, plants and bacteria, octanoyl-ACP => dihydrolipoyl-E2/H (M00881)
- Molybdenum cofactor biosynthesis, GTP => molybdenum cofactor (M00880)
- Betaine degradation, bacteria, betaine => pyruvate (M00975)
- Proline degradation, proline => glutamate (M00970)
- Guanine ribonucleotide degradation, GMP => Urate (M00959)
- UDP-GlcNAc biosynthesis, prokaryotes, Fru-6P => UDP-GlcNAc (M00909)
- Adenine ribonucleotide degradation, AMP => Urate (M00958)
- Ubiquinone biosynthesis, O2-independent, prokaryotes, chorismate (+ polyprenyl-PP) => ubiquinol (M00989)
- UDP-MurNAc biosynthesis, Fru-6P => UDP-MurNAc (M00995)
- GDP-L-Fuc biosynthesis, GDP-Man => GDP-L-Fuc (M01016)
- PreQ1 biosynthesis, GTP => 7-Aminomethyl-7-deazaguanine (M00988)
- UDP-GlcA/GalA biosynthesis, UDP-Glc => UDP-GlcA => UDP-GalA (M00999)
- Sulfide oxidation, sulfide => sulfur (M00985)
- GDP-Man biosynthesis, Fru-6P => GDP-Man (M01000)
